One subsystem of Path2Models BMID000000141825, a genome-scale metabolic model of Sphingobacterium sp. (strain 21): 49 reactions and 61 genes.
The model assigns no subsystems; reactions are grouped by the KEGG pathway of their KEGG reaction, so a group may be only a fragment of its pathway. Arrows are two-way because the pipeline did not curate directions.

reaction | equation | compartment | EC | gene rule | PMID
L-Glutamate:ammonia ligase (ADP-forming) | H(+) + L-glutamine zwitterion + ADP + phosphate <=> NH4(+) + ATP + L-glutamate | intracellular | 6.3.1.2 | Sph21_0666 or Sph21_3985 or MetaCyc_GH04_680_MONOMER or MetaCyc_GH04_4039_MONOMER | -
L-glutamate:NAD+ oxidoreductase (deaminating) | H2O + NAD(+) + L-glutamate <=> H(+) + NADH(2-) + NH4(+) + 2-oxoglutarate | intracellular | 1.4.1.2, 1.4.1.3, 1.4.1.4 | Sph21_2983 or Sph21_3428 or Sph21_3183 or Sph21_3184 or Sph21_3216 or Sph21_3987 | -
L-Glutamate:NADP+ oxidoreductase (deaminating) | H2O + NADP(+) + L-glutamate <=> H(+) + NH4(+) + 2-oxoglutarate + NADPH | intracellular | 1.4.1.13, 1.4.1.2, 1.4.1.3, 1.4.1.4 | Sph21_2983 or Sph21_3428 or Sph21_3183 or Sph21_3184 or Sph21_3216 or Sph21_3987 or MetaCyc_GH04_3201_MONOMER or MetaCyc_GH04_3475_MONOMER or MetaCyc_GH04_3024_MONOMER | -
N2-Acetyl-L-ornithine:2-oxoglutarate aminotransferase | 2-oxoglutarate + N(2)-acetyl-L-ornithine zwitterion <=> 2-acetamido-5-oxopentanoate + L-glutamate | intracellular | 2.6.1.11 | Sph21_1037 or MetaCyc_GH04_1052_MONOMER or MetaCyc_GH04_3974_MONOMER | -
N-acetyl-L-glutamate-5-semialdehyde:NADP+ 5-oxidoreductase (phosphrylating) | H(+) + N-acetyl-L-gamma-glutamyl phosphate(3-) + NADPH <=> 2-acetamido-5-oxopentanoate + NADP(+) + phosphate | intracellular | 1.2.1.38 | Sph21_1035 or MetaCyc_GH04_1050_MONOMER | -
(S)-1-pyrroline-5-carboxylate:NADP+ oxidoreductase | 2 H2O + (S)-1-pyrroline-5-carboxylate + NADP(+) <=> H(+) + NADPH + L-glutamate | intracellular | 1.5.1.12 | Sph21_0351 or MetaCyc_GH04_355_MONOMER | -
(S)-1-pyrroline-5-carboxylate:NAD+ oxidoreductase | 2 H2O + (S)-1-pyrroline-5-carboxylate + NAD(+) <=> H(+) + NADH(2-) + L-glutamate | intracellular | 1.5.1.-, 1.5.1.12 | Sph21_0351 | -
L-erythro-4-hydroxyglutamate:2-oxoglutarate aminotransferase | 2-oxoglutarate + 4-hydroxy-L-glutamate(1-) <=> L-glutamate + D-4-hydroxy-2-oxoglutarate | intracellular | 2.6.1.1, 2.6.1.23 | Sph21_3216 or Sph21_3987 | -
D-4-Hydroxy-2-oxoglutarate glyoxylate-lyase | pyruvate + glyoxylate <=> D-4-hydroxy-2-oxoglutarate | intracellular | 4.1.1.3, 4.1.2.14, 4.1.3.16 | Sph21_0579 or Sph21_4580 | -
D-Aspartate:2-oxoglutarate aminotransferase | 4-hydroxy-L-glutamate(1-) + oxaloacetate <=> D-4-hydroxy-2-oxoglutarate + D-aspartate(1-) | intracellular | 2.6.1.21 | Sph21_3216 or Sph21_3987 | -
L-Glutamate 5-semialdehyde:NAD+ oxidoreductase | H2O + L-glutamic 5-semialdehyde zwitterion + NAD(+) <=> 2 H(+) + NADH(2-) + L-glutamate | intracellular | 1.5.1.12 | Sph21_0351 | -
ATP:L-glutamate 5-phosphotransferase | ATP + L-glutamate <=> L-gamma-glutamyl phosphate(2-) + ADP | intracellular | 2.7.2.11 | Sph21_3653 or MetaCyc_GH04_3706_MONOMER | -
L-glutamate-5-semialdehyde:NADP+ 5-oxidoreductase (phosphorylating) | H(+) + L-gamma-glutamyl phosphate(2-) + NADPH <=> L-glutamic 5-semialdehyde zwitterion + NADP(+) + phosphate | intracellular | 1.2.1.41 | Sph21_3652 or MetaCyc_GH04_3705_MONOMER | -
R03314 | H(+) + H2O + (S)-1-pyrroline-5-carboxylate <=> L-glutamic 5-semialdehyde zwitterion | intracellular | - | - | -
L-Proline:NADP+ 5-oxidoreductase | 2 H(+) + (S)-1-pyrroline-5-carboxylate + NADPH <=> L-proline + NADP(+) | intracellular | 1.5.1.2 | Sph21_1040 or Sph21_2274 or MetaCyc_GH04_1055_MONOMER | -
trans-4-Hydroxy-L-proline:NADP+ 5-oxidoreductase | H(+) + H(+) + NADPH + 1-pyrroline-3-hydroxy-5-carboxylate <=> NADP(+) + trans-4-hydroxy-L-proline zwitterion | intracellular | 1.5.1.12, 1.5.1.2 | Sph21_1040 | -
trans-4-Hydroxy-L-proline:NAD+ 5-oxidoreductase | H(+) + H(+) + NADH(2-) + 1-pyrroline-3-hydroxy-5-carboxylate <=> NAD(+) + trans-4-hydroxy-L-proline zwitterion | intracellular | 1.5.1.12, 1.5.1.2 | Sph21_1040 | -
trans-4-Hydroxy-L-proline 2-epimerase | cis-4-hydroxy-D-proline zwitterion <=> trans-4-hydroxy-L-proline zwitterion | intracellular | 5.1.1.8 | Sph21_0988 or MetaCyc_GH04_1003_MONOMER | -
trans-4-Hydroxy-L-proline:(acceptor) oxidoreductase | H(+) + FADH2 + 1-pyrroline-3-hydroxy-5-carboxylate <=> trans-4-hydroxy-L-proline zwitterion + FAD | intracellular | 1.5.-.-, 1.5.1.12, 1.5.99.8 | Sph21_1040 | -
L-Proline:NAD+ 5-oxidoreductase | H(+) + H(+) + NADH(2-) + (S)-1-pyrroline-5-carboxylate <=> L-proline + NAD(+) | intracellular | 1.5.1.2, 1.5.99.8 | Sph21_1040 or Sph21_2274 | -
L-1-Pyrroline-3-hydroxy-5-carboxylate:NAD+ oxidoreductase | 2 H2O + NAD(+) + 1-pyrroline-3-hydroxy-5-carboxylate <=> H(+) + NADH(2-) + 4-hydroxy-L-glutamate(1-) | intracellular | 1.5.1.-, 1.5.1.12 | Sph21_0351 or MetaCyc_GH04_355_MONOMER | -
L-1-Pyrroline-3-hydroxy-5-carboxylate:NADP+ oxidoreductase | 2 H2O + NADP(+) + 1-pyrroline-3-hydroxy-5-carboxylate <=> H(+) + 4-hydroxy-L-glutamate(1-) + NADPH | intracellular | 1.5.1.12 | Sph21_0351 | -
L-erythro-4-Hydroxyglutamate:NAD+ oxidoreductase | H2O + L-4-hydroxyglutamate semialdehyde + NAD(+) <=> 2 H(+) + NADH(2-) + 4-hydroxy-L-glutamate(1-) | intracellular | 1.5.1.12, 1.5.99.8 | Sph21_0351 or Sph21_2274 | -
4-aminobutanal:NAD+ 1-oxidoreductase | H2O + 4-ammoniobutanal + NAD(+) <=> 2 H(+) + NADH(2-) + 4-aminobutanoate | intracellular | 1.2.1.-, 1.2.1.19, 1.2.1.3 | Sph21_1336 | -
4-Aminobutyraldehyde:NAD+ oxidoreductase | H2O + 4-ammoniobutanal + NADP(+) <=> 2 H(+) + 4-aminobutanoate + NADPH | intracellular | 1.2.1.3 | Sph21_1336 | -
N4-Acetylaminobutanal:NAD+ oxidoreductase | 2 H(+) + NADH(2-) + 4-acetamidobutanoate <=> 4-acetamidobutanal + H2O + NAD(+) | intracellular | 1.2.1.3 | Sph21_1336 or MetaCyc_GH04_677_MONOMER | -
N-succinyl-L-glutamate 5-semialdehyde:NAD+ oxidoreductase | 2 H(+) + NADH(2-) + N-(3-carboxylatopropanoyl)-L-glutamate(3-) <=> N-succinyl-L-glutamic 5-semialdehyde(2-) + H2O + NAD(+) | intracellular | 1.2.1.71 | MetaCyc_GH04_677_MONOMER | -
L-proline:(acceptor) oxidoreductase | H(+) + AH2 + (S)-1-pyrroline-5-carboxylate <=> L-proline + an oxidized electron acceptor | intracellular | 1.5.99.8 | Sph21_2274 or Sph21_1040 or MetaCyc_GH04_2298_MONOMER | -
R00135 | H2O + a peptide <=> L-proline + a peptide | intracellular | 3.4.11.5 | Sph21_4185 | -
L-Arginine,NADPH:oxygen oxidoreductase (nitric-oxide-forming) | 4 H2O + 2 L-citrulline zwitterion + 2 nitric oxide + 3 NADP(+) <=> H(+) + 4 dioxygen + 3 NADPH + 2 L-argininium(1+) | intracellular | 1.14.13.165, 1.14.13.39 | Sph21_3006 | -
2-(Nomega-L-arginino)succinate arginine-lyase (fumarate-forming) | L-argininium(1+) + fumarate(2-) <=> (N(omega)-L-arginino)succinate(1-) | intracellular | 4.3.2.1 | Sph21_1042 or MetaCyc_GH04_1057_MONOMER | -
L-Citrulline:L-aspartate ligase (AMP-forming) | H(+) + diphosphate(3-) + AMP + (N(omega)-L-arginino)succinate(1-) <=> L-citrulline zwitterion + ATP + L-aspartate(1-) | intracellular | 6.3.4.5 | Sph21_1034 or MetaCyc_GH04_1049_MONOMER | -
L-Arginine iminohydrolase | H2O + L-argininium(1+) <=> NH4(+) + L-citrulline zwitterion | intracellular | 3.5.3.15, 3.5.3.6 | Sph21_3006 or MetaCyc_GH04_3047_MONOMER | -
N-acetyl-L-citrulline amidohydrolase | H2O + N-acetyl-L-citrullinate <=> L-citrulline zwitterion + acetate | intracellular | 3.5.1.16, 3.5.1.- | Sph21_1041 | -
N2-Acetyl-L-ornithine amidohydrolase | H2O + N(2)-acetyl-L-ornithine zwitterion <=> L-ornithinium(1+) + acetate | intracellular | 3.5.1.14, 3.5.1.16 | Sph21_1041 | -
L-Arginine amidinohydrolase | H2O + L-argininium(1+) <=> L-ornithinium(1+) + urea | intracellular | 3.5.3.1 | Sph21_2761 or MetaCyc_GH04_754_MONOMER or MetaCyc_GH04_2799_MONOMER or MetaCyc_GH04_3602_MONOMER | -
N2-Acetyl-L-ornithine:L-glutamate N-acetyltransferase | L-ornithinium(1+) + N-acetyl-L-glutamate(2-) <=> N(2)-acetyl-L-ornithine zwitterion + L-glutamate | intracellular | 2.3.1.35 | Sph21_1041 | -
carbamoyl-phosphate:N2-acetyl-L-ornithine carbamoyltransferase | H(+) + N-acetyl-L-citrullinate + phosphate <=> carbamoyl phosphate(2-) + N(2)-acetyl-L-ornithine zwitterion | intracellular | 2.1.3.9 | MetaCyc_GH04_1053_MONOMER | -
carbamoyl-phosphate:N2-succinyl-L-ornithine carbamoyltransferase | H(+) + N(2)-(3-carboxylatopropionyl)-L-citrullinate + phosphate <=> N(2)-succinyl-L-ornithinate(1-) + carbamoyl phosphate(2-) | intracellular | 2.1.3.11 | Sph21_1038 | -
Carbamoyl-phosphate:L-ornithine carbamoyltransferase | H(+) + L-citrulline zwitterion + phosphate <=> L-ornithinium(1+) + carbamoyl phosphate(2-) | intracellular | 2.1.3.3 | MetaCyc_GH04_1053_MONOMER | -
Carbon-dioxide:ammonia ligase (ADP-forming,carbamate-phosphorylating) | 3 H(+) + carbamoyl phosphate(2-) + 2 ADP + phosphate <=> CO(2) + NH4(+) + H2O + 2 ATP | intracellular | 6.3.4.16 | MetaCyc_GH04_1137_MONOMER | -
L-arginine carboxy-lyase (agmatine-forming) | H(+) + L-argininium(1+) <=> CO(2) + agmatinium(2+) | intracellular | 4.1.1.19 | Sph21_3004 | -
Agmatine iminohydrolase | H2O + agmatinium(2+) <=> N-carbamoylputrescinium(1+) + NH4(+) | intracellular | 3.5.3.12 | Sph21_0332 or MetaCyc_GH04_336_MONOMER | -
N-Carbamoylputrescine amidohydrolase | 2 H(+) + N-carbamoylputrescinium(1+) + H2O <=> putrescine + CO(2) + NH4(+) | intracellular | 3.5.1.53 | Sph21_0331 or MetaCyc_GH04_335_MONOMER | -
urea-1-carboxylate amidohydrolase | 3 H(+) + urea-1-carboxylate + H2O <=> 2 CO(2) + 2 NH4(+) | intracellular | 3.5.1.54 | MetaCyc_GH04_2743_MONOMER | -
L-Glutamine amidohydrolase | H2O + L-glutamine zwitterion <=> NH4(+) + L-glutamate | intracellular | 1.4.1.13, 1.4.7.1, 3.5.1.2, 3.5.1.38, 4.3.3.6, 6.3.5.4, 6.3.5.5 | Sph21_0666 or Sph21_3985 or MetaCyc_GH04_338_MONOMER or MetaCyc_GH04_3201_MONOMER or MetaCyc_GH04_3227_MONOMER or MetaCyc_GH04_3353_MONOMER | -
N-succinyl-L-glutamate amidohydrolase | succinate(2-) + L-glutamate <=> N-(3-carboxylatopropanoyl)-L-glutamate(3-) + H2O | intracellular | 3.5.1.96 | MetaCyc_GH04_4783_MONOMER | -
acetyl-CoA:L-glutamate N-acetyltransferase | H(+) + CoA + N-acetyl-L-glutamate(2-) <=> acetyl-CoA(4-) + L-glutamate | intracellular | 2.1.4.1, 2.3.1.1 | MetaCyc_GH04_1057_MONOMER | -
ATP:N-acetyl-L-glutamate 5-phosphotransferase | ATP + N-acetyl-L-glutamate(2-) <=> N-acetyl-L-gamma-glutamyl phosphate(3-) + ADP | intracellular | 2.7.2.8 | Sph21_1039 or MetaCyc_GH04_1054_MONOMER | -

Subsystem: Arginine and proline metabolism